Cofactor and Prosthetic Group Metabolism in an organism or community that the file does not name
Subsystem of NP_bin_17_pep (JianfengLiu1/Biohydrogen_GEMs_iMeta), a genome-scale metabolic model of an organism or community that the file does not name. It holds 8 reactions and 7 genes.
The model file names no subsystems; reactions are grouped by the subsystem or pathway that their identifiers have in BiGG, VMH, KEGG or MetaCyc, so a group may be only a fragment of its pathway.

1. ATP:GTP 3'-diphosphotransferase, EC 2.7.6.5
   ATP + GTP => AMP + Guanosine 3'-diphosphate 5'-triphosphate + H+  (cytosol)
   Genes: NP_bin_17_GM000574 or NP_bin_17_GM001192

2. Nucleotide phosphatase
   Nicotinate D-ribonucleoside + Phosphate <=> Nicotinate + Alpha-D-Ribose 1-phosphate + H+  (cytosol)
   Genes: NP_bin_17_GM001559

3. Purine-nucleoside phosphorylase
   Phosphate + N Ribosylnicotinamide <=> Nicotinamide + Alpha-D-Ribose 1-phosphate + H+  (cytosol)
   Genes: NP_bin_17_GM001559

4. Hydrogen peroxide reductase (thioredoxin), EC 1.11.1.15, 1.11.1.16
   Hydrogen peroxide + Reduced thioredoxin => 2 H2O + Oxidized thioredoxin  (cytosol)
   Genes: NP_bin_17_GM000565

5. Thiazole phosphate synthesis
   ATP + L-Cysteine + 1-deoxy-D-xylulose 5-phosphate + L-Tyrosine => 4-Hydroxy-benzyl alcohol + 4-Methyl-5-(2-phosphoethyl)-thiazole + L-Alanine + AMP + CO2 + H2O + Diphosphate  (cytosol)

6. Glycine-cleavage complex
   GcvH N6-(lipoyl)lysine + Glycine + H+ => CO2 + S-Aminomethyldihydrolipoylprotein (gcvH)  (cytosol)
   Genes: NP_bin_17_GM001339 and NP_bin_17_GM001341

7. Glycine cleavage complex
   S-Aminomethyldihydrolipoylprotein (gcvH) + 5,6,7,8-Tetrahydrofolate => Dihydrolipolprotein (gcvH) + 5,10-Methylenetetrahydrofolate + Ammonium  (cytosol)
   Genes: NP_bin_17_GM001339

8. Glycine-cleavage complex
   Dihydrolipolprotein (gcvH) + NAD+ <=> GcvH N6-(lipoyl)lysine + H+ + NADH  (cytosol)
   Genes: NP_bin_17_GM001339 and NP_bin_17_GM001343

Genes: NP_bin_17_GM001339, NP_bin_17_GM001341, NP_bin_17_GM001343, NP_bin_17_GM000574, NP_bin_17_GM001192, NP_bin_17_GM001559, NP_bin_17_GM000565